One subsystem of Path2Models BMID000000141605, a genome-scale metabolic model of Fervidobacterium nodosum (strain ATCC 35602 / DSM 5306 / Rt17-B1): 1 reaction.
The model assigns no subsystems; reactions are grouped by the KEGG pathway of their KEGG reaction, so a group may be only a fragment of its pathway. Arrows are two-way because the pipeline did not curate directions.

- H(+) + NADH(2-) + acetyl-CoA(4-) <=> CoA + acetaldehyde + NAD(+) in the intracellular. acetaldehyde:NAD+ oxidoreductase (CoA-acetylating) (EC 1.2.1.10), no gene assigned. KEGG R00228.

Subsystem: Xylene degradation